Pathway: beta-Alanine metabolism - Roseateles sp. MS654
KEGG pathway roj00410
Organism: Roseateles sp. MS654 (Prokaryotes > Bacteria > Betaproteobacteria > Roseateles)
Derived from the reference map by orthology, which does not show that the pathway is active here.
Only part of this genome's gene assignments is listed here.
Class: Metabolism > Metabolism of other amino acids

Reactions:
  beta-Alanine => Pantothenate. ATP + (R)-Pantoate + beta-Alanine <=> AMP + Diphosphate + Pantothenate (R02473, EC 6.3.2.1). Catalysed by pantoate--beta-alanine ligase: panC (ACO228_18750).
  3-Ureidopropionate <=> beta-Alanine. 3-Ureidopropionate + H2O <=> beta-Alanine + CO2 + Ammonia (R00905, EC 3.5.1.6). Catalysed by beta-ureidopropionase / N-carbamoyl-L-amino-acid hydrolase: uraD (ACO228_11780).
  3-Aminopropanal => beta-Alanine. 3-Aminopropanal + NAD+ + H2O <=> beta-Alanine + NADH + H+ (R00904, EC 1.2.1.3). Catalysed by aldehyde dehydrogenase (NAD+): ACO228_24565.
  4-Aminobutyraldehyde => 4-Aminobutanoate. 4-Aminobutyraldehyde + NAD+ + H2O <=> 4-Aminobutanoate + NADH + H+ (R02549, EC 1.2.1.3). Catalysed by aldehyde dehydrogenase (NAD+): ACO228_24565.
